Alanine and aspartate metabolism in Staphylococcus aureus subsp aureus 55 2053
Subsystem of AGORA2 Staphylococcus aureus subsp aureus 55 2053, a genome-scale metabolic model of Staphylococcus aureus subsp aureus 55 2053, version 2.01. It holds 8 reactions and 8 genes.

- L-alanine + H2O + NAD+ → H+ + NADH + Ammonium + Pyruvate in the cytosol. L-alanine dehydrogenase (EC 1.4.1.1), encoded by 585143.3.1642.peg or 585143.3.2240.peg.
- L-alanine ⇌ D-alanine in the cytosol. Alanine Racemase (EC 5.1.1.1), encoded by 585143.3.2621.peg. Rhea 20252; KEGG R00401; MetaNetX MNXR95693.
- 2 D-alanine + ATP → ADP + D-Alanyl-D-alanine + H+ + phosphate in the cytosol. D-alanine--D-alanine ligase (EC 6.3.2.4), no gene assigned. MetaNetX MNXR614.
- N(omega)-(L-Arginino)succinate ⇌ L-arginine + Fumarate in the cytosol. Argininosuccinate Lyase (EC 4.3.2.1), encoded by 585143.3.1412_26.peg or 585143.3.2464_25.peg. Rhea 24023; KEGG R01086; MetaNetX MNXR95948.
- L-aspartate + ATP + L-citrulline → AMP + N(omega)-(L-Arginino)succinate + H+ + Diphosphate in the cytosol. Argininosuccinate Synthase (EC 6.3.4.5), encoded by 585143.3.1413_23.peg. Rhea 10935; KEGG R01954; MetaNetX MNXR95949.
- L-aspartate + ATP + L-glutamine + H2O → AMP + L-asparagine + L-glutamate + H+ + Diphosphate in the cytosol. Asparagine Synthase (Glutamine-Hydrolysing) (EC 6.3.5.4), no gene assigned. Rhea 12231; KEGG R00578; MetaNetX MNXR96059.
- L-asparagine + H2O → L-aspartate + Ammonium in the cytosol. L-Asparagine Amidohydrolase / Cyanoamino Acid Metabolism / Nitrogen Metabolism Ec:3.5.1.1 Ec:3.5.1.38, encoded by 585143.3.1681_15.peg. MetaNetX MNXR81754.
- 2-Oxoglutarate + L-aspartate ⇌ L-glutamate + Oxaloacetate in the cytosol. Aspartate Transaminase (EC 2.6.1.1), encoded by 585143.3.2494.peg. Rhea 21827; KEGG R00355; MetaNetX MNXR96079.

Genes: 585143.3.1642.peg, 585143.3.2240.peg, 585143.3.2621.peg, 585143.3.1412_26.peg, 585143.3.2464_25.peg, 585143.3.1413_23.peg, 585143.3.2494.peg, 585143.3.1681_15.peg